Vitamins and Cofactor Biosynthesis in an organism or community that the file does not name
Subsystem of SRR9220655.asm1 (Gibbons-Lab/2021_microbiome_course_data), a genome-scale metabolic model of an organism or community that the file does not name. It holds 6 reactions and 2 genes.
The model file names no subsystems; reactions are grouped by the subsystem or pathway that their identifiers have in BiGG, VMH, KEGG or MetaCyc, so a group may be only a fragment of its pathway.

1. Adenosylcobinamide-phosphate synthase (ADCPS1), EC 6.3.1.10
   Adenosyl-cobyric acid + 1-Aminopropan-2-ol + ATP => Adenosyl cobinamide + ADP + H+ + Phosphate  (cytosol)

2. Hydroxymethylpyrimidine kinase (CTP) (HMPK2)
   4-Amino-5-hydroxymethyl-2-methylpyrimidine + CTP => 4-Amino-2-methyl-5-phosphomethylpyrimidine + CDP + H+  (cytosol)
   Genes: k141_27_8

3. Hydroxymethylpyrimidine kinase (UTP) (HMPK3)
   4-Amino-5-hydroxymethyl-2-methylpyrimidine + UTP => 4-Amino-2-methyl-5-phosphomethylpyrimidine + H+ + UDP  (cytosol)
   Genes: k141_27_8

4. Hydroxymethylpyrimidine kinase (GTP) (HMPK4)
   4-Amino-5-hydroxymethyl-2-methylpyrimidine + GTP => 4-Amino-2-methyl-5-phosphomethylpyrimidine + GDP + H+  (cytosol)
   Genes: k141_27_8

5. Phosphopantothenate-cysteine ligase (PPNCL), EC 6.3.2.5
   D-4'-Phosphopantothenate + CTP + L-Cysteine => N-((R)-4-Phosphopantothenoyl)-L-cysteine + CDP + H+ + Phosphate  (cytosol)
   Genes: k141_32_64

6. 5,10-methylenetetrahydrofolate reductase (FADH2) (MTHFR), EC 1.7.99.5
   FADH2 + H+ + 5,10-Methylenetetrahydrofolate => 5-Methyltetrahydrofolate + FAD  (cytosol)

Genes: k141_27_8, k141_32_64